One subsystem of C_beijerinckii_791 (DriesClose/Validation-PaRMMoSaHN), a genome-scale metabolic model of an organism or community that the file does not name: 3 reactions and 45 genes.

- H2O + ATP => Phosphate + H+ + ADP in the cytosol. ATP phosphohydrolase (protein-secreting) (EC 7.1.2.2, 3.6.3.14), encoded by (HFBJIN_02365 and (HFBJIN_02375 or HFBJIN_21945)) or HFBJIN_01595 or HFBJIN_05020 or HFBJIN_05650 or HFBJIN_06370 or HFBJIN_10230 or HFBJIN_10890 or HFBJIN_10895 or HFBJIN_10975 or HFBJIN_11155 or HFBJIN_11160 or HFBJIN_12465 or HFBJIN_14145 or HFBJIN_14435 or HFBJIN_14440 or HFBJIN_14860 or HFBJIN_16000 or HFBJIN_16020 or HFBJIN_16065 or HFBJIN_16070 or HFBJIN_17135 or HFBJIN_17140 or HFBJIN_17180 or HFBJIN_17185 or HFBJIN_21220 or HFBJIN_22370 or HFBJIN_24205 or HFBJIN_24360 or HFBJIN_25290. KEGG R00086; MetaNetX MNXR96131.
- H2O [cytosol] + ATP [cytosol] + Mn2+ [extracellular space] => Phosphate [cytosol] + H+ [cytosol] + ADP [cytosol] + Mn2+ [cytosol]. ABC-type manganese permease complex (EC 3.6.3.35, 3.A.1.15.-, 7.2.2.c), encoded by HFBJIN_02700 or HFBJIN_04400 or HFBJIN_05620 or HFBJIN_09795 or HFBJIN_10230 or HFBJIN_15140 or HFBJIN_15365 or HFBJIN_15765 or HFBJIN_20690 or HFBJIN_21835 or HFBJIN_22800.
- H2O [cytosol] + ATP [cytosol] + Molybdate [extracellular space] => Phosphate [cytosol] + H+ [cytosol] + ADP [cytosol] + Molybdate [cytosol]. ATP phosphohydrolase (molybdate-importing) (EC 3.6.3.29, 3.A.1.8.-), encoded by HFBJIN_10230 or HFBJIN_10235 or HFBJIN_18985 or HFBJIN_19260 or HFBJIN_21310 or HFBJIN_25290. MetaNetX MNXR101689.

Subsystem: molybdenum cofactor biosynthesis